AGORA2 Salmonella enterica subsp enterica serovar Enteritidis str 8b 1: Peptide metabolism
Organism: Salmonella enterica subsp enterica serovar Enteritidis str 8b 1
18 reactions and 9 genes.

- L-alanyl-L-aspartate + H2O ⇌ L-alanine + L-aspartate in the cytosol. Hydrolysis of L-alanyl-L-aspartate (EC 3.4.11.23), encoded by (WP_001018214.1 or SEEE8B1_RS39160) or SEEE8B1_RS32775 or SEEE8B1_RS41670 or SEEE8B1_RS30215 or SEEE8B1_RS42120 or (SEEE8B1_RS27735 or WP_000133534.1) or (SEEE8B1_RS26725 or SEEE8B1_RS42120). MetaNetX MNXR63966.
- L-alanyl-L-glutamine + H2O ⇌ L-alanine + L-glutamine in the cytosol. Hydrolysis of L-alanyl-L-glutamine (EC 3.4.11.23), encoded by (SEEE8B1_RS39160 or WP_001018214.1) or SEEE8B1_RS32775 or SEEE8B1_RS41670 or SEEE8B1_RS30215 or SEEE8B1_RS42120 or (WP_000133534.1 or SEEE8B1_RS27735) or (SEEE8B1_RS42120 or SEEE8B1_RS26725). MetaNetX MNXR63967.
- L-alanyl-L-glutamate + H2O ⇌ L-alanine + L-glutamate in the cytosol. Hydrolysis of L-alanyl-L-glutamate (EC 3.4.11.23), encoded by (SEEE8B1_RS39160 or WP_001018214.1) or SEEE8B1_RS32775 or SEEE8B1_RS41670 or SEEE8B1_RS30215 or SEEE8B1_RS42120 or (SEEE8B1_RS27735 or WP_000133534.1) or (SEEE8B1_RS26725 or SEEE8B1_RS42120). MetaNetX MNXR46338.
- L-alanylglycine + H2O ⇌ L-alanine + Glycine in the cytosol. Hydrolysis of L-alanylglycine (EC 3.4.11.23), encoded by (SEEE8B1_RS39160 or WP_001018214.1) or SEEE8B1_RS32775 or SEEE8B1_RS41670 or SEEE8B1_RS30215 or SEEE8B1_RS42120 or (SEEE8B1_RS27735 or WP_000133534.1) or (SEEE8B1_RS42120 or SEEE8B1_RS26725). MetaNetX MNXR63968.
- L-alanyl-L-histidine + H2O ⇌ L-alanine + L-histidine in the cytosol. Hydrolysis of L-alanyl-L-histidine (EC 3.4.11.23), encoded by (SEEE8B1_RS39160 or WP_001018214.1) or SEEE8B1_RS32775 or SEEE8B1_RS41670 or SEEE8B1_RS30215 or SEEE8B1_RS42120 or (SEEE8B1_RS27735 or WP_000133534.1) or (SEEE8B1_RS42120 or SEEE8B1_RS26725). MetaNetX MNXR63969.
- L-alanyl-L-leucine + H2O ⇌ L-alanine + L-leucine in the cytosol. Hydrolysis of L-alanyl-L-leucine (EC 3.4.11.23), encoded by (SEEE8B1_RS39160 or WP_001018214.1) or SEEE8B1_RS32775 or SEEE8B1_RS41670 or SEEE8B1_RS30215 or SEEE8B1_RS42120 or (SEEE8B1_RS27735 or WP_000133534.1) or (SEEE8B1_RS26725 or SEEE8B1_RS42120). MetaNetX MNXR14387.
- L-alanyl-L-threonine + H2O ⇌ L-alanine + L-threonine in the cytosol. Hydrolysis of L-alanyl-L-threonine (EC 3.4.11.23), encoded by (SEEE8B1_RS39160 or WP_001018214.1) or SEEE8B1_RS32775 or SEEE8B1_RS41670 or SEEE8B1_RS30215 or SEEE8B1_RS42120 or (SEEE8B1_RS27735 or WP_000133534.1) or (SEEE8B1_RS42120 or SEEE8B1_RS26725). MetaNetX MNXR80879.
- H2O + L-methionyl-L-alanine ⇌ L-alanine + L-methionine in the cytosol. Hydrolysis of L-methionyl-L-alanine (EC 3.4.11.23), encoded by (SEEE8B1_RS39160 or WP_001018214.1) or SEEE8B1_RS32775 or SEEE8B1_RS41670 or SEEE8B1_RS30215 or SEEE8B1_RS42120 or (WP_000133534.1 or SEEE8B1_RS27735) or (SEEE8B1_RS26725 or SEEE8B1_RS42120). MetaNetX MNXR80876.
- Glycyl-L-methionine + H2O ⇌ Glycine + L-methionine in the cytosol. Hydrolysis of Glycyl-L-methionine (EC 3.4.11.23), encoded by (SEEE8B1_RS39160 or WP_001018214.1) or SEEE8B1_RS32775 or SEEE8B1_RS41670 or SEEE8B1_RS30215 or SEEE8B1_RS42120 or (WP_000133534.1 or SEEE8B1_RS27735) or (SEEE8B1_RS42120 or SEEE8B1_RS26725). MetaNetX MNXR63965.
- Glycyl-L-asparagine + H2O ⇌ L-asparagine + Glycine in the cytosol. Hydrolysis of Glycyl-L-asparagine (EC 3.4.11.23), encoded by (SEEE8B1_RS39160 or WP_001018214.1) or SEEE8B1_RS32775 or SEEE8B1_RS41670 or SEEE8B1_RS30215 or SEEE8B1_RS42120 or (WP_000133534.1 or SEEE8B1_RS27735) or (SEEE8B1_RS26725 or SEEE8B1_RS42120). MetaNetX MNXR63971.
- Glycyl-L-aspartate + H2O ⇌ L-aspartate + Glycine in the cytosol. Hydrolysis of Glycyl-L-aspartate (EC 3.4.11.23), encoded by (WP_001018214.1 or SEEE8B1_RS39160) or SEEE8B1_RS32775 or SEEE8B1_RS41670 or SEEE8B1_RS30215 or SEEE8B1_RS42120 or (SEEE8B1_RS27735 or WP_000133534.1) or (SEEE8B1_RS26725 or SEEE8B1_RS42120). MetaNetX MNXR63975.
- Glycyl-L-glutamine + H2O ⇌ L-glutamine + Glycine in the cytosol. Hydrolysis of Glycyl-L-glutamine (EC 3.4.11.23), encoded by (WP_001018214.1 or SEEE8B1_RS39160) or SEEE8B1_RS32775 or SEEE8B1_RS41670 or SEEE8B1_RS30215 or SEEE8B1_RS42120 or (SEEE8B1_RS27735 or WP_000133534.1) or (SEEE8B1_RS42120 or SEEE8B1_RS26725). MetaNetX MNXR63972.
- Glycyl-L-glutamate + H2O ⇌ L-glutamate + Glycine in the cytosol. Hydrolysis of Glycyl-L-glutamate (EC 3.4.11.23), encoded by (SEEE8B1_RS39160 or WP_001018214.1) or SEEE8B1_RS32775 or SEEE8B1_RS41670 or SEEE8B1_RS30215 or SEEE8B1_RS42120 or (SEEE8B1_RS27735 or WP_000133534.1) or (SEEE8B1_RS42120 or SEEE8B1_RS26725). MetaNetX MNXR63973.
- Glycylleucine + H2O ⇌ Glycine + L-leucine in the cytosol. Hydrolysis of Glycylleucine (EC 3.4.11.2), encoded by (WP_001018214.1 or SEEE8B1_RS39160) or SEEE8B1_RS32775 or SEEE8B1_RS41670 or SEEE8B1_RS30215 or SEEE8B1_RS42120 or (WP_000133534.1 or SEEE8B1_RS27735) or (SEEE8B1_RS26725 or SEEE8B1_RS42120). MetaNetX MNXR100349.
- Glycylphenylalanine + H2O ⇌ Glycine + L-phenylalanine in the cytosol. Hydrolysis of Glycylphenylalanine (EC 3.4.11.2), encoded by (WP_001018214.1 or SEEE8B1_RS39160) or SEEE8B1_RS32775 or SEEE8B1_RS41670 or SEEE8B1_RS30215 or SEEE8B1_RS42120 or (SEEE8B1_RS27735 or WP_000133534.1) or (SEEE8B1_RS26725 or SEEE8B1_RS42120). MetaNetX MNXR100357.
- Glycylproline + H2O ⇌ Glycine + L-proline in the cytosol. Hydrolysis of Prolylglycine (EC 3.4.13.18), encoded by (SEEE8B1_RS39160 or WP_001018214.1) or SEEE8B1_RS32775 or SEEE8B1_RS41670 or SEEE8B1_RS30215 or SEEE8B1_RS42120 or (SEEE8B1_RS27735 or WP_000133534.1) or (SEEE8B1_RS42120 or SEEE8B1_RS26725). MetaNetX MNXR100360.
- Glycyl-L-tyrosine + H2O ⇌ Glycine + L-tyrosine in the cytosol. Hydrolysis of Glycyl-L-tyrosine (EC 3.4.11.23), encoded by (WP_001018214.1 or SEEE8B1_RS39160) or SEEE8B1_RS32775 or SEEE8B1_RS41670 or SEEE8B1_RS30215 or SEEE8B1_RS42120 or (WP_000133534.1 or SEEE8B1_RS27735) or (SEEE8B1_RS26725 or SEEE8B1_RS42120). MetaNetX MNXR29607.
- Gly-Cys + H2O → L-cysteine + Glycine in the cytosol. Gly-Cys aminopeptidase, encoded by (SEEE8B1_RS39160 or WP_001018214.1) or SEEE8B1_RS32775 or SEEE8B1_RS41670 or SEEE8B1_RS30215 or SEEE8B1_RS42120 or (WP_000133534.1 or SEEE8B1_RS27735) or (SEEE8B1_RS26725 or SEEE8B1_RS42120). MetaNetX MNXR29604.